One subsystem of 28118.6 (emmamglass/PATHGENN), a genome-scale metabolic model of Odoribacter splanchnicus: 7 reactions and 8 genes.
The model file names no subsystems; reactions are grouped by the subsystem or pathway that their identifiers have in BiGG, VMH, KEGG or MetaCyc, so a group may be only a fragment of its pathway.
Gene identifiers with a prefix, such as osp:Odosp_1909, appear to be sequence matches in KEGG and can belong to other species.

1. Glycerone-Phosphate Phosphate-Lyase (Methylglyoxal-Forming), EC 4.2.3.3
   Glycerone-phosphate → 2-Oxopropanal + Phosphate  (cytosol)
   Genes: osp:Odosp_1909

2. R02528, EC 1.1.1.-
   NADPH + H+ + 2-Oxopropanal ⇌ Acetol + NADP  (cytosol)
   Genes: osp:Odosp_2667

3. Acetoacetyl-CoA:acetate CoA-transferase, EC 2.8.3.-, 2.8.3.8
   Acetate + Acetoacetyl-CoA ⇌ Acetyl-CoA + Acetoacetate  (cytosol)
   Genes: osp:Odosp_3178 or osp:Odosp_3169

4. Propanoate:CoA ligase (ADP-forming), EC 6.2.1.13
   Propionate + ATP + CoA ⇌ Propionyl-CoA + ADP + Phosphate  (cytosol)
   Genes: pab:PAB0854

5. 2-Oxobutanoate formate lyase, EC 2.3.1.-, 2.3.1.54
   CoA + 2-Oxobutyrate ⇌ Formate + Propionyl-CoA  (cytosol)
   Genes: pace:A6070_05715

6. PTAALT-RXN, EC 2.3.1.-, 2.3.1.222, 2.3.1.8
   Phosphate + Propionyl-CoA ⇌ CoA + Propionyl phosphate  (cytosol)
   Genes: osp:Odosp_0669

7. ATP:propanoate phosphotransferase, EC 2.7.2.1, 2.7.2.15
   ATP + Propionate ⇌ Propionyl phosphate + ADP  (cytosol)
   Genes: osp:Odosp_0668

Subsystem: Propanoate metabolism